Methane metabolism in Lactiplantibacillus plantarum subsp. plantarum
Subsystem of Lactobacillus plantarum subsp. plantarum strain CGMCC 1.557 (Tjmoutinho/Lactobacillus), a genome-scale metabolic model of Lactiplantibacillus plantarum subsp. plantarum. It holds 3 reactions and 5 genes.
The model file names no subsystems; reactions are grouped by the subsystem or pathway that their identifiers have in BiGG, VMH, KEGG or MetaCyc, so a group may be only a fragment of its pathway.

1. ATP:D-fructose-6-phosphate 1-phosphotransferase, EC 2.7.1.11
   ATP + D-fructose-6-phosphate <-> ADP + H+ + D-fructose-1,6-bisphosphate  (cytosol)
   Genes: 337330_._9_._peg_._1102 or (337330_._9_._peg_._368 or 337330_._9_._peg_._632)

2. D-Fructose-1,6-bisphosphate 1-phosphohydrolase, EC 3.1.3.11
   H2O + D-fructose-1,6-bisphosphate -> Phosphate + D-fructose-6-phosphate  (cytosol)
   Genes: 337330_._9_._peg_._1754

3. D-fructose-1,6-bisphosphate D-glyceraldehyde-3-phosphate-lyase (glycerone-phosphate-forming), EC 4.1.2.13
   D-fructose-1,6-bisphosphate <-> Glycerone-phosphate + Glyceraldehyde3-phosphate  (cytosol)
   Genes: 337330_._9_._peg_._2917

Genes: 337330_._9_._peg_._1102, 337330_._9_._peg_._368, 337330_._9_._peg_._632, 337330_._9_._peg_._1754, 337330_._9_._peg_._2917